D-phenylglycine degradation in an organism or community that the file does not name
Subsystem of GCA_900200035.1 (dienerlab/2026_strain_course), a genome-scale metabolic model of an organism or community that the file does not name. It holds 9 reactions and 11 genes.

- H+ + Benzoylformate => CO2 + Benzaldehyde in the cytosol. benzoylformate carboxy-lyase (benzaldehyde-forming) (EC 4.1.1.7), encoded by FZTC01000019_1_81. KEGG R01764; MetaNetX MNXR107162.
- H2O + NAD + Benzaldehyde <=> 2 H+ + NADH + Benzoate in the cytosol. Benzaldehyde:NAD+ oxidoreductase (EC 1.2.1.29), encoded by FZTC01000014_1_76 or FZTC01000015_1_42 or FZTC01000015_1_516 or FZTC01000017_1_115 or FZTC01000019_1_121 or FZTC01000019_1_171 or FZTC01000019_1_464 or FZTC01000019_1_53. KEGG R01419, R01486; MetaNetX MNXR96365.
- 2-Oxoglutarate + D-4-Hydroxyphenylglycine <=> L-Glutamate + 4-Hydroxybenzoylformate in the cytosol. D-4-Hydroxyphenylglycine:2-oxoglutarate aminotransferase (EC 2.6.1.72), encoded by FZTC01000014_1_322. KEGG R04234; MetaNetX MNXR108749.
- H+ + 4-Hydroxybenzoylformate => CO2 + p-Hydroxybenzaldehyde in the cytosol. 4-Hydroxybenzoylformate carboxy-lyase (EC 4.1.1.7), encoded by FZTC01000019_1_81. KEGG R02672; MetaNetX MNXR107657.
- H2O + NAD + p-Hydroxybenzaldehyde <=> 2 H+ + NADH + 4-Hydroxybenzoate in the cytosol. 4-hydroxybenzaldehyde:NAD+ oxidoreductase (EC 1.2.1.28), encoded by FZTC01000014_1_76 or FZTC01000015_1_42 or FZTC01000015_1_516 or FZTC01000017_1_115 or FZTC01000019_1_121 or FZTC01000019_1_164 or FZTC01000019_1_171 or FZTC01000019_1_53. KEGG R01293; MetaNetX MNXR105209.
- H2O + NADP + p-Tolualdehyde <=> 2 H+ + NADPH + Toluate in the cytosol. p-Methylbenzaldehyde:NADP+ oxidoreductase (EC 1.2.1.28), encoded by FZTC01000019_1_164. KEGG R05289; MetaNetX MNXR109459.
- H2O + NADP + o-Tolualdehyde <=> 2 H+ + NADPH + o-Toluate in the cytosol. rxn03934 (EC 1.2.1.28), encoded by FZTC01000019_1_164. KEGG R05663; MetaNetX MNXR109745.
- H2O + NADP + m-Tolualdehyde <=> 2 H+ + NADPH + m-toluate in the cytosol. rxn03935 (EC 1.2.1.28), encoded by FZTC01000019_1_164. KEGG R05664; MetaNetX MNXR109746.
- H2O + NAD + 3-Hydroxybenzaldehyde <=> 2 H+ + NADH + 3-Hydroxybenzoate in the cytosol. 3-hydroxybenzaldehyde:NAD+ oxidoreductase (EC 1.2.1.28), encoded by FZTC01000014_1_76 or FZTC01000015_1_42 or FZTC01000015_1_516 or FZTC01000017_1_115 or FZTC01000019_1_121 or FZTC01000019_1_164 or FZTC01000019_1_171 or FZTC01000019_1_53. KEGG R07667; MetaNetX MNXR111262.